A KEGG organism pathway
Organism: Dehalococcoides mccartyi CG4 (Prokaryotes > Bacteria > Chloroflexota > Dehalococcoides) (part 3 of 3)
Projected from a reference pathway through KEGG orthologs, so not all of it need apply to this organism.

Further reactions:
  Nitrogen <=> Ammonia. 16 ATP + Nitrogen + 8 Reduced ferredoxin + 8 H+ + 16 H2O <=> 16 Orthophosphate + 16 ADP + 8 Oxidized ferredoxin + 2 Ammonia + Hydrogen (R05185, EC 1.18.6.1). Catalysed by nitrogenase molybdenum-iron protein alpha chain: X793_05215; nitrogenase iron protein NifH: nifH (X793_05230); nitrogenase molybdenum-iron protein beta chain: X793_05210.
  7,8-Dihydroneopterin 3'-triphosphate <=> 6-Carboxy-5,6,7,8-tetrahydropterin. 7,8-Dihydroneopterin 3'-triphosphate + H2O <=> 6-Carboxy-5,6,7,8-tetrahydropterin + Acetaldehyde + Triphosphate (R09959, EC 4.1.2.50). Catalysed by 6-pyruvoyltetrahydropterin/6-carboxytetrahydropterin synthase: X793_07390.
  Acetate <=> Acetyl-CoA. ATP + Acetate + CoA <=> AMP + Diphosphate + Acetyl-CoA (R00235, EC 6.2.1.1). Catalysed by acetyl-CoA synthetase: X793_05475.
  Acetyl-CoA <=> 5-Methyl-5,6,7,8-tetrahydromethanopterin. Acetyl-CoA + 5,6,7,8-Tetrahydromethanopterin <=> CoA + 5-Methyl-5,6,7,8-tetrahydromethanopterin + CO (R09096). Catalysed by acetyl-CoA decarbonylase/synthase, CODH/ACS complex subunit delta: X793_02980; acetyl-CoA decarbonylase/synthase, CODH/ACS complex subunit gamma: X793_02970.
  CO2 <=> CO. CO + H2O + 2 Oxidized ferredoxin <=> CO2 + 2 Reduced ferredoxin + 2 H+ (R07157, EC 1.2.7.4). Catalysed by anaerobic carbon-monoxide dehydrogenase iron sulfur subunit: X793_05110.
  CO2 <=> Formate. Formate + NADP+ <=> CO2 + NADPH + H+ (R00134, EC 1.17.1.10). Catalysed by formate dehydrogenase (NADP+) beta subunit: X793_00645.
  Tetrahydrofolate + Acetyl-CoA <=> CO + 5-Methyltetrahydrofolate. Tetrahydrofolate + Acetyl-CoA <=> 5-Methyltetrahydrofolate + CoA + CO (R10243, EC 2.3.1.169). Catalysed by acetyl-CoA decarbonylase/synthase, CODH/ACS complex subunit delta: X793_02980; acetyl-CoA decarbonylase/synthase, CODH/ACS complex subunit gamma: X793_02970; acetyl-CoA synthase: X793_02975.
  IMP <=> Inosine. IMP + H2O <=> Inosine + Orthophosphate (R01126, EC 3.1.3.5). Catalysed by 5'/3'-nucleotidase: X793_03460.
  AMP <=> Adenosine. AMP + H2O <=> Adenosine + Orthophosphate (R00183, EC 3.1.3.5). Catalysed by 5'/3'-nucleotidase: X793_03460.
  Ammonia <=> L-Glutamine. ATP + L-Glutamate + Ammonia <=> ADP + Orthophosphate + L-Glutamine (R00253, EC 6.3.1.2). Catalysed by glutamine synthetase: X793_05060, X793_06945.
  (2R)-3-Sulfolactate <=> 3-Sulfopyruvate. (2R)-3-Sulfolactate + NAD+ <=> 3-Sulfopyruvate + NADH + H+ (R07136, EC 1.1.1.37). Catalysed by malate dehydrogenase: X793_01935.
  Sedoheptulose 7-phosphate <=> D-glycero-beta-D-manno-Heptose 7-phosphate (R05645, EC 5.3.1.28). Catalysed by D-sedoheptulose 7-phosphate isomerase: X793_00960.
  D-Glucose 1-phosphate <=> dTDP-glucose. dTTP + D-Glucose 1-phosphate <=> Diphosphate + dTDP-glucose (R02328, EC 2.7.7.24). Catalysed by glucose-1-phosphate thymidylyltransferase: X793_02325; UDP-N-acetylglucosamine diphosphorylase / glucose-1-phosphate thymidylyltransferase / UDP-N-acetylgalactosamine diphosphorylase / glucosamine-1-phosphate N-acetyltransferase / galactosamine-1-phosphate N-acetyltransferase: X793_02320.
  3'-Phosphoadenylyl sulfate <=> Sulfite. Thioredoxin + 3'-Phosphoadenylyl sulfate <=> Thioredoxin disulfide + Sulfite + Adenosine 3',5'-bisphosphate (R02021, EC 1.8.4.8). Catalysed by phosphoadenosine phosphosulfate reductase: X793_03825.
  UDP-alpha-D-galactose <=> UDP-glucose. UDP-glucose <=> UDP-alpha-D-galactose (R00291, EC 5.1.3.2). Catalysed by UDP-glucose 4-epimerase: X793_00945.
  (S)-1-Pyrroline-5-carboxylate <=> L-Proline. L-Proline + NAD+ <=> (S)-1-Pyrroline-5-carboxylate + NADH + H+ (R01248, EC 1.5.1.2). Catalysed by pyrroline-5-carboxylate reductase: X793_00895.
  GMP <=> Guanosine. GMP + H2O <=> Guanosine + Orthophosphate (R01227, EC 3.1.3.5). Catalysed by 5'/3'-nucleotidase: X793_03460.
  4-Amino-5-hydroxymethyl-2-methylpyrimidine diphosphate + 4-Methyl-5-(2-phosphooxyethyl)thiazole <=> Thiamin monophosphate. 4-Amino-5-hydroxymethyl-2-methylpyrimidine diphosphate + 4-Methyl-5-(2-phosphooxyethyl)thiazole <=> Diphosphate + Thiamin monophosphate (R03223, EC 2.5.1.3). Catalysed by thiamine-phosphate pyrophosphorylase: X793_03385.
  3-Phospho-D-glycerate <=> 3-Phosphonooxypyruvate. 3-Phospho-D-glycerate + NAD+ <=> 3-Phosphonooxypyruvate + NADH + H+ (R01513, EC 1.1.1.95). Catalysed by D-3-phosphoglycerate dehydrogenase / 2-oxoglutarate reductase: X793_02665.
  Prephenate <=> Phenylpyruvate. Prephenate <=> Phenylpyruvate + H2O + CO2 (R01373, EC 4.2.1.51). Catalysed by prephenate dehydratase: X793_07160; chorismate mutase / prephenate dehydratase: X793_01985.
  Phenylpyruvate <=> L-Phenylalanine. L-Phenylalanine + 2-Oxoglutarate <=> Phenylpyruvate + L-Glutamate (R00694, EC 2.6.1.9). Catalysed by histidinol-phosphate aminotransferase: X793_02920, X793_04095.
  1-Acylglycerol <=> Glycerol. 1-Acylglycerol + H2O <=> Glycerol + Fatty acid (R01351, EC 3.1.1.23). Catalysed by acylglycerol lipase: X793_00770.
  Phosphatidate <=> CDP-diacylglycerol. CTP + Phosphatidate <=> Diphosphate + CDP-diacylglycerol (R01799, EC 2.7.7.41). Catalysed by phosphatidate cytidylyltransferase: X793_01545.
  L-Arogenate <=> L-Phenylalanine. L-Arogenate <=> L-Phenylalanine + H2O + CO2 (R00691, EC 4.2.1.51). Catalysed by prephenate dehydratase: X793_07160; chorismate mutase / prephenate dehydratase: X793_01985.
  CO <=> Acetyl-CoA. Acetyl-CoA + Tetrahydrosarcinapterin <=> CoA + 5-Methyl-H4SPT + CO (R10219). Catalysed by acetyl-CoA decarbonylase/synthase, CODH/ACS complex subunit delta: X793_02980; acetyl-CoA decarbonylase/synthase, CODH/ACS complex subunit gamma: X793_02970.
  Hexadecanoic acid <=> Palmitoyl-CoA. ATP + Hexadecanoic acid + CoA <=> AMP + Palmitoyl-CoA + Diphosphate (R01280, EC 6.2.1.3). Catalysed by long-chain-fatty-acid---CoA ligase: X793_04455, X793_04885.
  Ubiquinone + NADH + H+ => Ubiquinol + NAD+. Ubiquinone + NADH + H+ + 4 H+ <=> Ubiquinol + NAD+ + 4 H+ (R11945, EC 7.1.1.2). Catalysed by NADH-quinone oxidoreductase subunit A: X793_04340; NADH-quinone oxidoreductase subunit B: X793_04345; NADH-quinone oxidoreductase subunit C: X793_04350; NADH-quinone oxidoreductase subunit D: X793_04355; NADH-quinone oxidoreductase subunit E: X793_00750, X793_01910, X793_03115, X793_04195; NADH-quinone oxidoreductase subunit F: X793_00755, X793_03120, X793_04200; NADH-quinone oxidoreductase subunit G: X793_00760; NADH-quinone oxidoreductase subunit H: X793_04360; NADH-quinone oxidoreductase subunit J: X793_04370; NADH-quinone oxidoreductase subunit L: X793_04380; NADH-quinone oxidoreductase subunit M: X793_04385; NADH-quinone oxidoreductase subunit N: X793_04390; NAD(P)H-quinone oxidoreductase subunit 4L: X793_04375; NAD(P)H-quinone oxidoreductase subunit I: X793_04365.
  D-Ribose 5-phosphate <=> 5-Phospho-alpha-D-ribose 1-diphosphate. ATP + D-Ribose 5-phosphate <=> AMP + 5-Phospho-alpha-D-ribose 1-diphosphate (R01049, EC 2.7.6.1). Catalysed by ribose-phosphate pyrophosphokinase: X793_01855.
  D-Ribose 5-phosphate + D-Glyceraldehyde 3-phosphate + L-Glutamine <=> Pyridoxal phosphate. D-Ribose 5-phosphate + D-Glyceraldehyde 3-phosphate + L-Glutamine <=> Pyridoxal phosphate + L-Glutamate + 3 H2O + Orthophosphate (R10089, EC 4.3.3.6). Catalysed by pyridoxal 5'-phosphate synthase pdxS subunit: X793_01585; pyridoxal 5'-phosphate synthase pdxT subunit: X793_02660.
  Malonyl-[acyl-carrier protein] + Hexadecanoyl-[acp] <=> 3-Oxostearoyl-[acp]. Hexadecanoyl-[acp] + Malonyl-[acyl-carrier protein] <=> 3-Oxostearoyl-[acp] + Acyl-carrier protein + CO2 (R07762, EC 2.3.1.179). Catalysed by 3-oxoacyl-[acyl-carrier-protein] synthase II: X793_04545.
  3-Oxostearoyl-[acp] <=> (3R)-3-Hydroxyoctadecanoyl-[acyl-carrier protein]. 3-Oxostearoyl-[acp] + NADPH + H+ <=> (3R)-3-Hydroxyoctadecanoyl-[acyl-carrier protein] + NADP+ (R07763, EC 1.1.1.100). Catalysed by 3-oxoacyl-[acyl-carrier protein] reductase: X793_05840.
  (2E)-Octadecenoyl-[acp] <=> Octadecanoyl-[acyl-carrier protein]. (2E)-Octadecenoyl-[acp] + NADH + H+ <=> Octadecanoyl-[acyl-carrier protein] + NAD+ (R07765, EC 1.3.1.9). Catalysed by enoyl-[acyl-carrier protein] reductase I: X793_05815.
  CoA <=> Acyl-carrier protein. CoA + Apo-[acyl-carrier protein] <=> Adenosine 3',5'-bisphosphate + Acyl-carrier protein (R01625, EC 2.7.8.7). Catalysed by holo-[acyl-carrier protein] synthase: acpS (X793_01905).
  Pantetheine 4'-phosphate <=> Dephospho-CoA. Dephospho-CoA + H2O <=> Pantetheine 4'-phosphate + AMP (R03036, EC 3.6.1.9). Catalysed by nucleoside triphosphate diphosphatase: X793_07560.
  L-Glutamate <=> L-Glutamine. L-Glutamine + H2O <=> L-Glutamate + Ammonia (R00256, EC 3.5.1.2, 6.3.5.5). Catalysed by carbamoyl-phosphate synthase large subunit: X793_05440; carbamoyl-phosphate synthase small subunit: X793_05435; phosphoribosylformylglycinamidine synthase subunit PurQ / glutaminase: X793_01575.
  2-Oxoglutarate <=> L-Glutamate. 2 L-Glutamate + NADP+ <=> L-Glutamine + 2-Oxoglutarate + NADPH + H+ (R00114, EC 1.4.1.13). Catalysed by glutamate synthase (NADPH) small chain: X793_00190.
  Acetate <=> Acetyl adenylate. ATP + Acetate <=> Diphosphate + Acetyl adenylate (R00316, EC 6.2.1.1). Catalysed by acetyl-CoA synthetase: X793_05475.
  Acetyl adenylate <=> Acetyl-CoA. Acetyl adenylate + CoA <=> AMP + Acetyl-CoA (R00236, EC 6.2.1.1). Catalysed by acetyl-CoA synthetase: X793_05475.
  D-Alanine <=> D-Alanyl-D-alanine. ATP + 2 D-Alanine <=> ADP + Orthophosphate + D-Alanyl-D-alanine (R01150, EC 6.3.2.4). Catalysed by D-alanine-D-alanine ligase: X793_02805.
  L-Cysteine + [Enzyme]-cysteine <=> [Enzyme]-S-sulfanylcysteine. [Enzyme]-cysteine + L-Cysteine <=> [Enzyme]-S-sulfanylcysteine + L-Alanine (R07460, EC 2.8.1.7). Catalysed by cysteine desulfurase: X793_01155.
  Oxaloacetate <=> L-Aspartate. L-Aspartate + H2O + Oxygen <=> Oxaloacetate + Ammonia + Hydrogen peroxide (R00357, EC 1.4.3.16). Catalysed by L-aspartate oxidase: X793_06335.
  D-Glutamate <=> D-Glutamine. D-Glutamine + H2O <=> D-Glutamate + Ammonia (R01579, EC 3.5.1.2). Catalysed by phosphoribosylformylglycinamidine synthase subunit PurQ / glutaminase: X793_01575.
  Glycerone phosphate <=> Methylglyoxal. Glycerone phosphate <=> Methylglyoxal + Orthophosphate (R01016, EC 4.2.3.3). Catalysed by methylglyoxal synthase: X793_00710, X793_07250.
  GTP <=> GMP. GTP + H2O <=> GMP + Diphosphate (R00426, EC 3.6.1.9). Catalysed by nucleoside triphosphate diphosphatase: X793_07560.
  GTP <=> Guanosine 3'-diphosphate 5'-triphosphate. ATP + GTP <=> AMP + Guanosine 3'-diphosphate 5'-triphosphate (R00429, EC 2.7.6.5). Catalysed by GTP diphosphokinase / guanosine-3',5'-bis(diphosphate) 3'-diphosphatase: X793_00030.
  Guanosine 3',5'-bis(diphosphate) <=> GDP. Guanosine 3',5'-bis(diphosphate) + H2O <=> GDP + Diphosphate (R00336, EC 3.1.7.2). Catalysed by GTP diphosphokinase / guanosine-3',5'-bis(diphosphate) 3'-diphosphatase: X793_00030.
  Guanine <=> GMP. GMP + Diphosphate <=> Guanine + 5-Phospho-alpha-D-ribose 1-diphosphate (R01229, EC 2.4.2.8). Catalysed by hypoxanthine phosphoribosyltransferase: X793_03215, X793_03435.
  Xanthine <=> Xanthosine 5'-phosphate. Xanthosine 5'-phosphate + Diphosphate <=> Xanthine + 5-Phospho-alpha-D-ribose 1-diphosphate (R02142, EC 2.4.2.8). Catalysed by hypoxanthine phosphoribosyltransferase: X793_03215, X793_03435.
  Xanthosine 5'-phosphate <=> Xanthosine. Xanthosine 5'-phosphate + H2O <=> Xanthosine + Orthophosphate (R02719, EC 3.1.3.5). Catalysed by 5'/3'-nucleotidase: X793_03460.
  dGTP <=> dGMP. dGTP + H2O <=> dGMP + Diphosphate (R01855, EC 3.6.1.-). Catalysed by XTP/dITP diphosphohydrolase: X793_05560.
  dGTP <=> Deoxyguanosine. dGTP + H2O <=> Deoxyguanosine + Triphosphate (R01856, EC 3.1.5.1). Catalysed by dGTPase: X793_02440.
  Deoxyguanosine <=> dGMP. dGMP + H2O <=> Deoxyguanosine + Orthophosphate (R01968, EC 3.1.3.5). Catalysed by 5'/3'-nucleotidase: X793_03460.
  Tetrahydrofolate <=> 10-Formyltetrahydrofolate. 10-Formyltetrahydrofolate + H2O <=> Formate + Tetrahydrofolate (R00944, EC 3.5.1.10). Catalysed by formyltetrahydrofolate deformylase: X793_05665.
  Tetrahydrofolate <=> 10-Formyltetrahydrofolate. L-Methionyl-tRNA + 10-Formyltetrahydrofolate <=> Tetrahydrofolate + N-Formylmethionyl-tRNA (R03940, EC 2.1.2.9). Catalysed by methionyl-tRNA formyltransferase: X793_07585.
  Tetrahydrofolate <=> 5,10-Methenyltetrahydrofolate. 5'-Phosphoribosylglycinamide + 5,10-Methenyltetrahydrofolate + H2O <=> 5'-Phosphoribosyl-N-formylglycinamide + Tetrahydrofolate (R04326, EC 2.1.2.2). Catalysed by phosphoribosylglycinamide formyltransferase 1: X793_03035.
  Adenylyl sulfate <=> P1,P4-Bis(5'-adenosyl)tetraphosphate. Adenylyl sulfate + ATP <=> Sulfate + P1,P4-Bis(5'-adenosyl)tetraphosphate (R01618, EC 2.7.7.53). Catalysed by ATP adenylyltransferase: X793_07445.
  P1,P4-Bis(5'-adenosyl)tetraphosphate <=> ADP. ADP + ATP <=> Orthophosphate + P1,P4-Bis(5'-adenosyl)tetraphosphate (R00126, EC 2.7.7.53). Catalysed by ATP adenylyltransferase: X793_07445.
  ATP <=> AMP. ATP + H2O <=> AMP + Diphosphate (R00087, EC 3.6.1.9). Catalysed by nucleoside triphosphate diphosphatase: X793_07560.
  dADP <=> dAMP. ATP + dAMP <=> ADP + dADP (R01547, EC 2.7.4.3). Catalysed by adenylate kinase: X793_02150.
  dAMP <=> Deoxyadenosine. dAMP + H2O <=> Deoxyadenosine + Orthophosphate (R02088, EC 3.1.3.5). Catalysed by 5'/3'-nucleotidase: X793_03460.
  Cob(I)yrinate a,c diamide <=> Adenosyl cobyrinate a,c diamide. Cob(I)yrinate a,c diamide + ATP <=> Adenosyl cobyrinate a,c diamide + Triphosphate (R05220, EC 2.5.1.17). Catalysed by cob(I)alamin adenosyltransferase: X793_01140, X793_05140, X793_05550.
  Hypoxanthine <=> Adenine. Adenine + H2O <=> Hypoxanthine + Ammonia (R01244, EC 3.5.4.2). Catalysed by adenine deaminase: X793_03430.
  IMP <=> Hypoxanthine. IMP + Diphosphate <=> Hypoxanthine + 5-Phospho-alpha-D-ribose 1-diphosphate (R01132, EC 2.4.2.8). Catalysed by hypoxanthine phosphoribosyltransferase: X793_03215, X793_03435.
  Dimethylallyl diphosphate <=> tRNA containing 6-isopentenyladenosine. Dimethylallyl diphosphate + tRNA adenine <=> Diphosphate + tRNA containing 6-isopentenyladenosine (R01122, EC 2.5.1.75). Catalysed by tRNA dimethylallyltransferase: X793_03180.
  2-Oxobutanoate <=> Propanoyl-CoA. 2 Oxidized ferredoxin + 2-Oxobutanoate + CoA <=> 2 Reduced ferredoxin + Propanoyl-CoA + CO2 + 2 H+ (R01199, EC 1.2.7.1). Catalysed by pyruvate ferredoxin oxidoreductase alpha subunit: porA; pyruvate ferredoxin oxidoreductase beta subunit: X793_03110; pyruvate ferredoxin oxidoreductase delta subunit: X793_03100; pyruvate ferredoxin oxidoreductase gamma subunit: X793_03095.
  D-Fructose 1-phosphate <=> Glycerone phosphate. D-Fructose 1-phosphate <=> Glycerone phosphate + D-Glyceraldehyde (R02568, EC 4.1.2.13). Catalysed by fructose 1,6-bisphosphate aldolase/phosphatase: X793_05555.
  beta-D-Glucose <=> beta-D-Glucose 6-phosphate. ATP + beta-D-Glucose <=> ADP + beta-D-Glucose 6-phosphate (R01600, EC 2.7.1.2). Catalysed by glucokinase: X793_00245.
  CTP <=> CMP. CTP + H2O <=> CMP + Diphosphate (R00515, EC 3.6.1.9, 3.6.1.-). Catalysed by nucleoside triphosphate diphosphatase: X793_07560; nucleoside triphosphate pyrophosphatase: X793_05045.
  CMP <=> Cytidine. CMP + H2O <=> Cytidine + Orthophosphate (R00511, EC 3.1.3.5). Catalysed by 5'/3'-nucleotidase: X793_03460.
  dUDP <=> dUMP. ATP + dUMP <=> ADP + dUDP (R02098, EC 2.7.4.9). Catalysed by dTMP kinase: X793_03365.
  dUMP <=> dCMP. dCMP + H2O <=> dUMP + Ammonia (R01663, EC 3.5.4.12). Catalysed by dCMP deaminase: X793_01750.
  L-Lysine <=> (3S)-3,6-Diaminohexanoate (R00461, EC 5.4.3.2). Catalysed by lysine 2,3-aminomutase: X793_01030, X793_02800.
  L-Serine <=> 5,10-Methylenetetrahydromethanopterin. L-Serine + 5,6,7,8-Tetrahydromethanopterin <=> 5,10-Methylenetetrahydromethanopterin + Glycine + H2O (R09099, EC 2.1.2.1). Catalysed by glycine hydroxymethyltransferase: glyA.
  Hydroxyproline <=> L-1-Pyrroline-3-hydroxy-5-carboxylate. Hydroxyproline + NAD+ <=> L-1-Pyrroline-3-hydroxy-5-carboxylate + NADH + H+ (R03291, EC 1.5.1.2). Catalysed by pyrroline-5-carboxylate reductase: X793_00895.
  Hydroxyproline <=> L-1-Pyrroline-3-hydroxy-5-carboxylate. Hydroxyproline + NADP+ <=> L-1-Pyrroline-3-hydroxy-5-carboxylate + NADPH + H+ (R03293, EC 1.5.1.2). Catalysed by pyrroline-5-carboxylate reductase: X793_00895.
  UMP <=> UTP. UTP + H2O <=> UMP + Diphosphate (R00662, EC 3.6.1.9, 3.6.1.-). Catalysed by nucleoside triphosphate diphosphatase: X793_07560; nucleoside triphosphate pyrophosphatase: X793_05045.
  UMP <=> Uridine. UMP + H2O <=> Uridine + Orthophosphate (R00963, EC 3.1.3.5). Catalysed by 5'/3'-nucleotidase: X793_03460.
  UMP <=> Uracil. UMP + Diphosphate <=> Uracil + 5-Phospho-alpha-D-ribose 1-diphosphate (R00966, EC 2.4.2.9). Catalysed by pyrimidine operon attenuation protein / uracil phosphoribosyltransferase: X793_05420.
  Thiamin diphosphate <=> Thiamin triphosphate. Thiamin diphosphate + ADP <=> Thiamin triphosphate + AMP (R11319, EC 2.7.4.3). Catalysed by adenylate kinase: X793_02150.
  1-Phosphatidyl-D-myo-inositol <=> Phosphatidyl-myo-inositol monomannoside. GDP-D-mannose + 1-Phosphatidyl-D-myo-inositol <=> GDP + Phosphatidyl-myo-inositol monomannoside (R12038, EC 2.4.1.345). Catalysed by phosphatidyl-myo-inositol alpha-mannosyltransferase: X793_04620.
  Menaquinone <=> Menaquinol. Menaquinone + H+ + NADH <=> Menaquinol + NAD+ (R02964, EC 1.6.5.2). Catalysed by NAD(P)H dehydrogenase (quinone): X793_07020.
  2-Polyprenyl-6-methoxy-1,4-benzoquinone <=> 2-Polyprenyl-3-methyl-6-methoxy-1,4-benzoquinone. 2-Polyprenyl-6-methoxy-1,4-benzoquinone + S-Adenosyl-L-methionine <=> 2-Polyprenyl-3-methyl-6-methoxy-1,4-benzoquinone + S-Adenosyl-L-homocysteine (R08774). Catalysed by demethylmenaquinone methyltransferase / 2-methoxy-6-polyprenyl-1,4-benzoquinol methylase: X793_01675, X793_01680.
  L-Aspartate 4-semialdehyde <=> L-Homocysteine. Hydrogen sulfide + L-Aspartate 4-semialdehyde + 2 Reduced ferredoxin + 2 H+ <=> L-Homocysteine + H2O + 2 Oxidized ferredoxin (R12505, EC 2.8.1.16). Catalysed by L-aspartate semialdehyde sulfurtransferase: X793_04330; L-aspartate semialdehyde sulfurtransferase ferredoxin: X793_04325.
  UDP-glucose <=> D-Glucose 1-phosphate. UDP-glucose + H2O <=> UMP + D-Glucose 1-phosphate (R00287, EC 3.6.1.9). Catalysed by nucleoside triphosphate diphosphatase: X793_07560.
  Adenosyl cobyrinate hexaamide <=> Adenosyl cobinamide. Adenosyl cobyrinate hexaamide + (R)-1-Aminopropan-2-ol <=> Adenosyl cobinamide + H2O (R05226, EC 3.5.1.90). Catalysed by adenosylcobinamide hydrolase: X793_02910.
  Phenylacetyl-CoA <=> Phenylacetic acid. Phenylacetyl-CoA + H2O <=> Phenylacetic acid + CoA (R09840, EC 3.1.2.-). Catalysed by acyl-CoA thioesterase: X793_04410.
  Formylanthranilate <=> Anthranilate. Formylanthranilate + H2O <=> Formate + Anthranilate (R00988, EC 3.5.1.9). Catalysed by arylformamidase: X793_02860.
  Nicotinate D-ribonucleotide <=> Nicotinate. Nicotinate D-ribonucleotide + Diphosphate + ADP + Orthophosphate <=> Nicotinate + 5-Phospho-alpha-D-ribose 1-diphosphate + ATP + H2O + H+ (R01724, EC 6.3.4.21). Catalysed by nicotinate phosphoribosyltransferase: X793_06505.
  Nicotinate D-ribonucleotide <=> Deamino-NAD+. Deamino-NAD+ + H2O <=> AMP + Nicotinate D-ribonucleotide (R03004, EC 3.6.1.9). Catalysed by nucleoside triphosphate diphosphatase: X793_07560.
  Nicotinate D-ribonucleotide <=> Nicotinate D-ribonucleoside. Nicotinate D-ribonucleotide + H2O <=> Nicotinate D-ribonucleoside + Orthophosphate (R03346, EC 3.1.3.5). Catalysed by 5'/3'-nucleotidase: X793_03460.
  NAD+ <=> NADP+. ATP + NAD+ <=> ADP + NADP+ (R00104, EC 2.7.1.23). Catalysed by NAD+ kinase: X793_01970.
  dGDP <=> dGMP. ATP + dGMP <=> ADP + dGDP (R02090, EC 2.7.4.8). Catalysed by guanylate kinase: gmk.
  GDP-mannose <=> 2-(alpha-D-Mannosyl)-3-phosphoglycerate. GDP-mannose + 3-Phospho-D-glycerate <=> GDP + 2-(alpha-D-Mannosyl)-3-phosphoglycerate (R05768, EC 2.4.1.217). Catalysed by mannosyl-3-phosphoglycerate synthase: X793_06240.
  Formylmethanofuran <=> Formate. Formylmethanofuran + H2O <=> Formate + Methanofuran (R08060, EC 1.2.7.12). Catalysed by formylmethanofuran dehydrogenase subunit E: X793_05300.
  Formate <=> CO2. Formate + NAD+ <=> H+ + CO2 + NADH (R00519, EC 1.17.1.9). Catalysed by formate dehydrogenase major subunit: X793_00865; formate dehydrogenase iron-sulfur subunit: X793_00595.
  Indole <=> L-Tryptophan. L-Serine + Indole <=> L-Tryptophan + H2O (R00674, EC 4.2.1.20). Catalysed by tryptophan synthase alpha chain: X793_06800; tryptophan synthase beta chain: X793_06795; tryptophan synthase beta chain: X793_04900.
  2-Dehydro-3-deoxy-D-gluconate <=> (4S)-4,6-Dihydroxy-2,5-dioxohexanoate. 2-Dehydro-3-deoxy-D-gluconate + NAD+ <=> (4S)-4,6-Dihydroxy-2,5-dioxohexanoate + NADH + H+ (R01542, EC 1.1.1.127). Catalysed by 2-dehydro-3-deoxy-D-gluconate 5-dehydrogenase: X793_03155.
  O-Phospho-L-serine <=> L-Cysteine. O-Phospho-L-serine + Hydrogen sulfide <=> L-Cysteine + Orthophosphate (R07274, EC 2.5.1.47). Catalysed by cysteine synthase: X793_05120.
  dTTP <=> dTMP. dTTP + H2O <=> dTMP + Diphosphate (R11323, EC 3.6.1.9, 3.6.1.-). Catalysed by nucleoside triphosphate diphosphatase: X793_07560; nucleoside triphosphate pyrophosphatase: X793_05045.
  Thymidine <=> dTMP. dTMP + H2O <=> Thymidine + Orthophosphate (R01569, EC 3.1.3.5). Catalysed by 5'/3'-nucleotidase: X793_03460.
  Biotin <=> Biotinyl-5'-AMP. ATP + Biotin <=> Diphosphate + Biotinyl-5'-AMP (R01074, EC 6.3.4.15). Catalysed by BirA family transcriptional regulator, biotin operon repressor / biotin---[acetyl-CoA-carboxylase] ligase: X793_04125.
  Biotinyl-5'-AMP <=> Holo-[carboxylase]. Biotinyl-5'-AMP + Apo-[carboxylase] <=> AMP + Holo-[carboxylase] (R05145, EC 6.3.4.15). Catalysed by BirA family transcriptional regulator, biotin operon repressor / biotin---[acetyl-CoA-carboxylase] ligase: X793_04125.
  Molybdoenzyme molybdenum cofactor <=> Guanylyl molybdenum cofactor. Molybdoenzyme molybdenum cofactor + GTP <=> Guanylyl molybdenum cofactor + Diphosphate (R11581, EC 2.7.7.77). Catalysed by molybdenum cofactor guanylyltransferase: X793_00525.
  Propanoate <=> Propanoyl-CoA. ATP + Propanoate + CoA <=> AMP + Diphosphate + Propanoyl-CoA (R00925, EC 6.2.1.1). Catalysed by acetyl-CoA synthetase: X793_05475.
  D-Tagatose 6-phosphate <=> D-Tagatose 1,6-bisphosphate. D-Tagatose 6-phosphate + ATP <=> D-Tagatose 1,6-bisphosphate + ADP (R03236, EC 2.7.1.11). Catalysed by 6-phosphofructokinase 2: X793_06160.
  D-Tagatose 1,6-bisphosphate <=> D-Glyceraldehyde 3-phosphate. D-Tagatose 1,6-bisphosphate <=> Glycerone phosphate + D-Glyceraldehyde 3-phosphate (R01069, EC 4.1.2.40). Catalysed by tagatose 1,6-diphosphate aldolase: X793_06155.
  D-Tagatose 6-phosphate <=> D-Tagatose 1,6-bisphosphate. CTP + D-Tagatose 6-phosphate <=> CDP + D-Tagatose 1,6-bisphosphate (R03237, EC 2.7.1.11). Catalysed by 6-phosphofructokinase 2: X793_06160.
  D-Tagatose 6-phosphate <=> D-Tagatose 1,6-bisphosphate. UTP + D-Tagatose 6-phosphate <=> UDP + D-Tagatose 1,6-bisphosphate (R03238, EC 2.7.1.11). Catalysed by 6-phosphofructokinase 2: X793_06160.
  D-Tagatose 6-phosphate <=> D-Tagatose 1,6-bisphosphate. ITP + D-Tagatose 6-phosphate <=> IDP + D-Tagatose 1,6-bisphosphate (R03239, EC 2.7.1.11). Catalysed by 6-phosphofructokinase 2: X793_06160.
  5-Hydroxy-N-formylkynurenine <=> 5-Hydroxykynurenine. 5-Hydroxy-N-formylkynurenine + H2O <=> 5-Hydroxykynurenine + Formate (R04911, EC 3.5.1.9). Catalysed by arylformamidase: X793_02860.
  sn-Glycerol 3-phosphate <=> Glycerone phosphate. sn-Glycerol 3-phosphate + NAD+ <=> Glycerone phosphate + NADH + H+ (R00842, EC 1.1.1.94). Catalysed by glycerol-3-phosphate dehydrogenase (NAD(P)+): X793_06405.
  sn-Glycerol 3-phosphate <=> Glycerone phosphate. sn-Glycerol 3-phosphate + NADP+ <=> Glycerone phosphate + NADPH + H+ (R00844, EC 1.1.1.94). Catalysed by glycerol-3-phosphate dehydrogenase (NAD(P)+): X793_06405.
  sn-Glycerol 3-phosphate <=> 1-Acyl-sn-glycerol 3-phosphate. Acyl phosphate + sn-Glycerol 3-phosphate <=> 1-Acyl-sn-glycerol 3-phosphate + Orthophosphate (R12241, EC 2.3.1.275). Catalysed by acyl phosphate:glycerol-3-phosphate acyltransferase: X793_00045, X793_04555, X793_06400, X793_06635, X793_07420.
  D-Glucose 6-phosphate <=> D-Glucose. ATP + D-Glucose <=> ADP + D-Glucose 6-phosphate (R00299, EC 2.7.1.2). Catalysed by glucokinase: X793_00245.
  D-Glucose 6-phosphate <=> D-Fructose 6-phosphate (R00771, EC 5.3.1.9). Catalysed by glucose/mannose-6-phosphate isomerase: X793_02220.
  D-Glucose 6-phosphate <=> 1D-myo-Inositol 3-phosphate (R07324, EC 5.5.1.4). Catalysed by myo-inositol-1-phosphate synthase: X793_04625.
  Cys-Gly <=> Glycine + L-Cysteine. Cys-Gly + H2O <=> L-Cysteine + Glycine (R00899, EC 3.4.11.1). Catalysed by leucyl aminopeptidase: X793_04870.
  R-S-Cysteinylglycine <=> S-Substituted L-cysteine. R-S-Cysteinylglycine + H2O <=> S-Substituted L-cysteine + Glycine (R04951, EC 3.4.11.1). Catalysed by leucyl aminopeptidase: X793_04870.
  L-Fuculose 1-phosphate <=> Glycerone phosphate. L-Fuculose 1-phosphate <=> Glycerone phosphate + (S)-Lactaldehyde (R02262, EC 4.1.2.17). Catalysed by L-fuculose-phosphate aldolase: X793_07580.
  ITP <=> IMP. ITP + H2O <=> IMP + Diphosphate (R00720, EC 3.6.1.66). Catalysed by XTP/dITP diphosphohydrolase: X793_05560; nucleoside triphosphate diphosphatase: X793_07560.
  ITP <=> IDP. ATP + IDP <=> ADP + ITP (R00722, EC 2.7.4.6). Catalysed by nucleoside-diphosphate kinase: X793_01655.
  D-Sorbitol <=> D-Fructose. D-Sorbitol + NAD+ <=> D-Fructose + NADH + H+ (R00875, EC 1.1.1.14). Catalysed by L-iditol 2-dehydrogenase: X793_00650.
  D-Ribose <=> D-Ribose 5-phosphate. ATP + D-Ribose <=> ADP + D-Ribose 5-phosphate (R01051, EC 2.7.1.15). Catalysed by ribokinase: X793_03030.
  ADP-ribose <=> D-Ribose 5-phosphate. ADP-ribose + H2O <=> AMP + D-Ribose 5-phosphate (R01054, EC 3.6.1.13, 3.6.1.-). Catalysed by ADP-ribose diphosphatase: X793_01960.
  Acyl-[acyl-carrier protein] <=> trans-2,3-Dehydroacyl-[acyl-carrier protein]. Acyl-[acyl-carrier protein] + NADP+ <=> trans-2,3-Dehydroacyl-[acyl-carrier protein] + NADPH + H+ (R01404, EC 1.3.1.10). Catalysed by enoyl-[acyl-carrier protein] reductase I: X793_05815.
  Cob(I)alamin <=> Cobamide coenzyme. ATP + Cob(I)alamin <=> Triphosphate + Cobamide coenzyme (R01492, EC 2.5.1.17). Catalysed by cob(I)alamin adenosyltransferase: X793_01140, X793_05140, X793_05550.
  Deoxycytidine <=> dCMP. dCMP + H2O <=> Deoxycytidine + Orthophosphate (R01664, EC 3.1.3.5). Catalysed by 5'/3'-nucleotidase: X793_03460.
  (R)-S-Lactoylglutathione <=> (R)-Lactate. (R)-S-Lactoylglutathione + H2O <=> Glutathione + (R)-Lactate (R01736, EC 3.1.2.6). Catalysed by hydroxyacylglutathione hydrolase: X793_03400.
  Nicotinamide-beta-riboside <=> Nicotinamide D-ribonucleotide. Nicotinamide D-ribonucleotide + H2O <=> Nicotinamide-beta-riboside + Orthophosphate (R02323, EC 3.1.3.5). Catalysed by 5'/3'-nucleotidase: X793_03460.
  Nicotinamide D-ribonucleotide <=> NAD+. NAD+ + H2O <=> AMP + Nicotinamide D-ribonucleotide (R00103, EC 3.6.1.9). Catalysed by nucleoside triphosphate diphosphatase: X793_07560.
  Nicotinamide D-ribonucleotide <=> NAD+. ATP + Nicotinamide D-ribonucleotide <=> Diphosphate + NAD+ (R00137, EC 2.7.7.18). Catalysed by nicotinate-nucleotide adenylyltransferase: X793_00020.
  Deoxyuridine <=> dUMP. dUMP + H2O <=> Deoxyuridine + Orthophosphate (R02102, EC 3.1.3.5). Catalysed by 5'/3'-nucleotidase: X793_03460.
  beta-D-Fructose 6-phosphate <=> alpha-D-Glucose 6-phosphate. alpha-D-Glucose 6-phosphate <=> beta-D-Fructose 6-phosphate (R02740, EC 5.3.1.9). Catalysed by glucose/mannose-6-phosphate isomerase: X793_02220.
  2-Deoxy-D-ribose 5-phosphate <=> Deoxyribose. 2-Deoxy-D-ribose 5-phosphate + ADP <=> Deoxyribose + ATP (R02750, EC 2.7.1.15). Catalysed by ribokinase: X793_03030.
  3-Oxoacyl-[acyl-carrier protein] <=> (3R)-3-Hydroxyacyl-[acyl-carrier protein]. (3R)-3-Hydroxyacyl-[acyl-carrier protein] + NADP+ <=> 3-Oxoacyl-[acyl-carrier protein] + NADPH + H+ (R02767, EC 1.1.1.100). Catalysed by 3-oxoacyl-[acyl-carrier protein] reductase: X793_05840.
  XTP <=> Xanthosine 5'-phosphate. XTP + H2O <=> Xanthosine 5'-phosphate + Diphosphate (R02720, EC 3.6.1.66). Catalysed by XTP/dITP diphosphohydrolase: X793_05560.
  Pantetheine <=> Pantetheine 4'-phosphate. ATP + Pantetheine <=> ADP + Pantetheine 4'-phosphate (R02971, EC 2.7.1.33). Catalysed by type III pantothenate kinase: X793_01820.
  Reduced coenzyme F420 <=> Coenzyme F420. Coenzyme F420 + Hydrogen <=> Reduced coenzyme F420 (R03025, EC 1.12.98.1). Catalysed by coenzyme F420 hydrogenase subunit beta: X793_00995; coenzyme F420 hydrogenase subunit delta: X793_02740.
  2',3'-Cyclic AMP <=> 3'-AMP. 2',3'-Cyclic AMP + H2O <=> 3'-AMP (R03537, EC 3.1.4.16). Catalysed by 2',3'-cyclic-nucleotide 2'-phosphodiesterase: X793_07410.
  3'-AMP <=> Adenosine. 3'-AMP + H2O <=> Adenosine + Orthophosphate (R01562, EC 3.1.3.6). Catalysed by 5'/3'-nucleotidase: X793_03460.
  2',3'-Cyclic UMP <=> 3'-UMP. 2',3'-Cyclic UMP + H2O <=> 3'-UMP (R03538, EC 3.1.4.16). Catalysed by 2',3'-cyclic-nucleotide 2'-phosphodiesterase: X793_07410.
  3'-UMP <=> Uridine. 3'-UMP + H2O <=> Uridine + Orthophosphate (R01877, EC 3.1.3.6). Catalysed by 5'/3'-nucleotidase: X793_03460.
  Carbamate <=> Carbamoyl phosphate. ATP + Carbamate <=> ADP + Carbamoyl phosphate (R01395, EC 6.3.5.5). Catalysed by carbamoyl-phosphate synthase large subunit: X793_05440; carbamoyl-phosphate synthase small subunit: X793_05435.
  D-Allose 6-phosphate <=> D-Allulose 6-phosphate (R09030, EC 5.3.1.6). Catalysed by ribose 5-phosphate isomerase B: X793_02870.
  Phylloquinone <=> Phylloquinol. Phylloquinone + NADH + H+ <=> Phylloquinol + NAD+ (R03816, EC 1.6.5.2). Catalysed by NAD(P)H dehydrogenase (quinone): X793_07020.
  Glutaminyl-tRNA <=> L-Glutamyl-tRNA(Gln). Glutaminyl-tRNA + L-Glutamate + Orthophosphate + ADP <=> L-Glutamyl-tRNA(Gln) + L-Glutamine + ATP + H2O (R03905, EC 6.3.5.7). Catalysed by aspartyl-tRNA(Asn)/glutamyl-tRNA(Gln) amidotransferase subunit A: X793_06105; aspartyl-tRNA(Asn)/glutamyl-tRNA(Gln) amidotransferase subunit B: X793_07175; aspartyl-tRNA(Asn)/glutamyl-tRNA(Gln) amidotransferase subunit C: X793_06100.
  2',3'-Cyclic CMP <=> 3'-CMP. 2',3'-Cyclic CMP + H2O <=> 3'-CMP (R03929, EC 3.1.4.16). Catalysed by 2',3'-cyclic-nucleotide 2'-phosphodiesterase: X793_07410.
  3'-CMP <=> Cytidine. 3'-CMP + H2O <=> Cytidine + Orthophosphate (R02370, EC 3.1.3.6). Catalysed by 5'/3'-nucleotidase: X793_03460.
  L-Selenomethionine <=> Selenomethionyl-tRNA(Met). ATP + L-Selenomethionine + tRNA(Met) <=> AMP + Diphosphate + Selenomethionyl-tRNA(Met) (R04773, EC 6.1.1.10). Catalysed by methionyl-tRNA synthetase: X793_01620.
  2',3'-Cyclic GMP <=> Guanosine 3'-phosphate. 2',3'-Cyclic GMP + H2O <=> Guanosine 3'-phosphate (R05135, EC 3.1.4.16). Catalysed by 2',3'-cyclic-nucleotide 2'-phosphodiesterase: X793_07410.
  Guanosine 3'-phosphate <=> Guanosine. Guanosine 3'-phosphate + H2O <=> Guanosine + Orthophosphate (R02148, EC 3.1.3.6). Catalysed by 5'/3'-nucleotidase: X793_03460.
  (S)-2-Aminobutanoate <=> 2-Oxobutanoate. (S)-2-Aminobutanoate + 2-Oxoglutarate <=> 2-Oxobutanoate + L-Glutamate (R10991, EC 2.6.1.42). Catalysed by branched-chain amino acid aminotransferase: X793_00050.
  Acyl-[acyl-carrier protein] <=> Acyl phosphate. Acyl-[acyl-carrier protein] + Orthophosphate <=> Acyl phosphate + Acyl-carrier protein (R12240, EC 2.3.1.274). Catalysed by phosphate acyltransferase: X793_02390.
  Acyl-[acyl-carrier protein] + Malonyl-[acyl-carrier protein] <=> 3-Oxoacyl-[acyl-carrier protein] + CO2 + Acyl-carrier protein (R02768, EC 2.3.1.179). Catalysed by 3-oxoacyl-[acyl-carrier-protein] synthase II: X793_04545.

Other genes on the map:
  X793_02460: ATP synthase F0 subunit A [K02108]
  X793_02470: ATP synthase subunit B [K02109]
  X793_02465: ATP synthase subunit C [K02110]
  X793_02480: F0F1 ATP synthase subunit alpha [K02111; EC 7.1.2.2, 7.2.2.1]
  X793_02490: F0F1 ATP synthase subunit beta [K02112; EC 7.1.2.2, 7.2.2.1]
  X793_02475: F0F1 ATP synthase subunit delta [K02113]
  atpC (X793_02495): F0F1 ATP synthase subunit epsilon [K02114]
  atpC (X793_03770): F0F1 ATP synthase subunit epsilon [K02114]
  X793_02485: F0F1 ATP synthase subunit gamma [K02115]

The pathway described above: Metabolic pathways - Dehalococcoides mccartyi CG4
KEGG pathway dmy01100

Modules complete in this genome:
  Lysine biosynthesis, DAP aminotransferase pathway, aspartate => lysine (M00527)
  Valine/isoleucine biosynthesis, pyruvate => valine / 2-oxobutanoate => isoleucine (M00019)
  Cysteine biosynthesis, serine => cysteine (M00021)
  Tryptophan biosynthesis, chorismate => tryptophan (M00023)
  Ornithine biosynthesis, glutamate => ornithine (M00028)
  Adenine ribonucleotide biosynthesis, IMP => ADP,ATP (M00049)
  Guanine ribonucleotide biosynthesis, IMP => GDP,GTP (M00050)
  Pyrimidine ribonucleotide biosynthesis, UMP => UDP/UTP,CDP/CTP (M00052)
  beta-Oxidation, acyl-CoA synthesis (M00086)
  C1-unit interconversion, prokaryotes (M00140)
  PRPP biosynthesis, ribose-5P => PRPP (M00005)
  NAD biosynthesis, aspartate => quinolinate => NAD (M00115)
  Pentose phosphate pathway, non-oxidative phase, fructose-6P => ribose-5P (M00007)
  Proline biosynthesis, glutamate => proline (M00015)
  Coenzyme A biosynthesis, pantothenate => CoA (M00120)
  Cobalamin biosynthesis, cobyrinate a,c-diamide => cobalamin (M00122)
  F-type ATPase, prokaryotes and chloroplasts (M00157)
  Leucine biosynthesis, 2-oxoisovalerate => 2-oxoisocaproate (M00432)
  Pyruvate oxidation, pyruvate => acetyl-CoA (M00307)
  Nitrogen fixation, nitrogen => ammonia (M00175)
  Arginine biosynthesis, ornithine => arginine (M00844)
  UDP-GlcNAc biosynthesis, prokaryotes, Fru-6P => UDP-GlcNAc (M00909)
  Pyridoxal phosphate biosynthesis, R5P + glyceraldehyde-3P + glutamine => pyridoxal-P (M00916)

Related pathways:
  Glycolysis / Gluconeogenesis; Citrate cycle (TCA cycle); Pentose phosphate pathway; Pentose and glucuronate interconversions; Fructose and mannose metabolism; Galactose metabolism; Fatty acid biosynthesis; Mycolic acid biosynthesis; Ubiquinone and other terpenoid-quinone biosynthesis; Oxidative phosphorylation; Arginine biosynthesis; Purine metabolism; Pyrimidine metabolism; Alanine, aspartate and glutamate metabolism; Glycine, serine and threonine metabolism; Monobactam biosynthesis; Cysteine and methionine metabolism; Valine, leucine and isoleucine degradation; Valine, leucine and isoleucine biosynthesis; Lysine biosynthesis; Arginine and proline metabolism; Carbapenem biosynthesis; Histidine metabolism; Phenylalanine metabolism; Tryptophan metabolism; Phenylalanine, tyrosine and tryptophan biosynthesis; Novobiocin biosynthesis; beta-Alanine metabolism; Selenocompound metabolism; D-Amino acid metabolism; Glutathione metabolism; Starch and sucrose metabolism; Amino sugar and nucleotide sugar metabolism; Streptomycin biosynthesis; Lipopolysaccharide biosynthesis; O-Antigen nucleotide sugar biosynthesis; Exopolysaccharide biosynthesis; Peptidoglycan biosynthesis; Glycerolipid metabolism; Inositol phosphate metabolism; Glycerophospholipid metabolism; Pyruvate metabolism; Glyoxylate and dicarboxylate metabolism; Nitrotoluene degradation; Propanoate metabolism; Butanoate metabolism; C5-Branched dibasic acid metabolism; One carbon pool by folate; Methane metabolism; Carbon fixation by Calvin cycle; Other carbon fixation pathways; Thiamine metabolism; Riboflavin metabolism; Vitamin B6 metabolism; Nicotinate and nicotinamide metabolism; Pantothenate and CoA biosynthesis; Biotin metabolism; Folate biosynthesis; Porphyrin metabolism; Terpenoid backbone biosynthesis; Carotenoid biosynthesis; Nitrogen metabolism; Sulfur metabolism
